# De Novo Triacylglycerol Biosynthesis TG(14:0/16:1(9Z)/24:1(15Z)) (SMP0088049, PW089068)

Organism: Rattus norvegicus
Category: Metabolic

## Reactions
1. NADH + Dihydroxyacetone phosphate + Hydrogen Ion => NAD + Glycerol 3-phosphate; enzyme: Glycerol-3-phosphate dehydrogenase [NAD(+)], cytoplasmic (Gpd1l)
2. Tetradecanoyl-CoA + Glycerol 3-phosphate => Coenzyme A + LPA(14:0/0:0); enzyme: Glycerol-3-phosphate acyltransferase 2, mitochondrial (Gpat2)
3. Transport: LPA(14:0/0:0) [Mitochondrial Outer Membrane] => LPA(14:0/0:0) [Endoplasmic Reticulum Membrane]
4. LPA(14:0/0:0) + Palmitoleyl-CoA => Coenzyme A + PA(14:0/16:1(9Z)); enzyme: 1-acylglycerol-3-phosphate O-acyltransferase 1
5. Water + PA(14:0/16:1(9Z)) => DG(14:0/16:1(9Z)/0:0) + Phosphate; enzyme: Lipin 2
6. Nervonoyl-CoA + DG(14:0/16:1(9Z)/0:0) => Coenzyme A + TG(14:0/16:1(9Z)/24:1(15Z)); enzyme: Diacylglycerol O-acyltransferase (Dgat1)

## Linked pathways
Glycolysis via Dihydroxyacetone phosphate

## Proteins
Glycerol-3-phosphate dehydrogenase [NAD(+)] (Gpd1l, D3ZAP9); Glycerol-3-phosphate acyltransferase 2, mitochondrial (Gpat2, D3ZI76); 1-acylglycerol-3-phosphate O-acyltransferase 1; Lipin 2; Diacylglycerol O-acyltransferase 1 (Dgat1, Q9ERM3)

## Metabolites
Coenzyme A; DG(14:0/16:1(9Z)/0:0); Dihydroxyacetone phosphate; Glycerol 3-phosphate; Hydrogen Ion; LPA(14:0/0:0); NAD; NADH; Nervonoyl-CoA; PA(14:0/16:1(9Z)); Palmitoleyl-CoA; Phosphate; TG(14:0/16:1(9Z)/24:1(15Z)); Tetradecanoyl-CoA; Water

## Summary
A triglyceride (TG, triacylglycerol, TAG, or triacylglyceride) is an ester derived from glycerol and three fatty acids. Triglycerides are the main constituents of body fat in humans and other animals, as well as vegetable fat. They are also present in the blood to enable the bidirectional transference of adipose fat and blood glucose from the liver, and are a major component of human skin oils (Wikipedia). De novo biosynthesis of triglycerides is also known as the phosphatidic acid pathway, and it is mainly associated with the liver and adipose tissue. All membrane-localized enzymes are coloured dark green in the image. First, dihydroxyacetone phosphate (or glycerone phosphate) from glycolysis is used by the cytosolic enzyme glycerol-3-phosphate dehydrogenase [NAD(+)] to synthesize sn-glycerol 3-phosphate. Second, the mitochondrial outer membrane enzyme glycerol-3-phosphate acyltransferase esterifies an acyl-group to the sn-1 position of sn-glycerol 3-phosphate to form 1-acyl-sn-glycerol 3-phosphate (lysophosphatidic acid or LPA). The next three steps are localized to the endoplasmic reticulum membrane. The enzyme 1-acyl-sn-glycerol-3-phosphate acyltransferase converts LPA into phosphatidic acid (1,2-diacyl-sn-glycerol 3-phosphate) by esterifying an acyl-group to the sn-2 position of the glycerol backbone. Next, magnesium-dependent phosphatidate phosphatase catalyzes the conversion of phosphatidic acid into diacylglycerol. Last, the enzyme diacylglycerol O-acyltransferase synthesizes triacylglycerol from diacylglycerol and a fatty acyl-CoA.